A KEGG organism pathway
Organism: Peribacillus sp. JNUCC41 (Prokaryotes > Bacteria > Bacilli > Peribacillus)
Projected from a reference pathway through KEGG orthologs, so not all of it need apply to this organism.
Only part of this genome's gene assignments is listed here.

Reactions
* Ammonia => L-Glutamine. ATP + L-Glutamate + Ammonia <=> ADP + Orthophosphate + L-Glutamine (R00253, EC 6.3.1.2). Catalysed by glutamine synthetase: glnA (JNUCC41_17615).
* L-Glutamate <=> Ammonia. L-Glutamate + NAD+ + H2O <=> 2-Oxoglutarate + Ammonia + NADH + H+ (R00243, EC 1.4.1.2, 1.4.1.3). Catalysed by glutamate dehydrogenase: JNUCC41_02430, JNUCC41_24490, JNUCC41_25190; glutamate dehydrogenase (NAD(P)+): JNUCC41_24580.
* L-Glutamate <=> Ammonia. L-Glutamate + NADP+ + H2O <=> 2-Oxoglutarate + Ammonia + NADPH + H+ (R00248, EC 1.4.1.13, 1.4.1.3, 1.4.1.4). Catalysed by glutamate dehydrogenase (NAD(P)+): JNUCC41_24580; glutamate dehydrogenase (NADP+): gdhA (JNUCC41_08685); glutamate synthase (NADPH) large chain: gltB (JNUCC41_05865), JNUCC41_12740; glutamate synthase (NADPH) small chain: gltD (JNUCC41_05860), JNUCC41_10060.
* L-Glutamine => L-Glutamate. 2 L-Glutamate + NADP+ <=> L-Glutamine + 2-Oxoglutarate + NADPH + H+ (R00114, EC 1.4.1.13). Catalysed by glutamate synthase (NADPH) large chain: gltB, JNUCC41_12740; glutamate synthase (NADPH) small chain: gltD, JNUCC41_10060.

The pathway described above: Nitrogen metabolism - Peribacillus sp. JNUCC41
KEGG pathway perj00910
Class: Metabolism > Energy metabolism
